# Butanoate metabolism - Corynebacterium diphtheriae NCTC11397
KEGG pathway cdip00650
Organism: Corynebacterium diphtheriae NCTC11397 (Prokaryotes > Bacteria > Actinomycetota > Corynebacterium)
Derived from the reference map by orthology, which does not show that the pathway is active here.
Class: Metabolism > Carbohydrate metabolism

[Reactions]
- Acetyl-CoA <=> Acetoacetyl-CoA. 2 Acetyl-CoA <=> CoA + Acetoacetyl-CoA (R00238, EC 2.3.1.9). Catalysed by acetyl-CoA C-acetyltransferase: fadA (ERS451417_02160).
- Succinate semialdehyde => Succinate. Succinate semialdehyde + NAD+ + H2O <=> Succinate + NADH + H+ (R00713, EC 1.2.1.16). Catalysed by succinate-semialdehyde dehydrogenase / glutarate-semialdehyde dehydrogenase: gabD (ERS451417_00740), gabD1 (ERS451417_02357).
- Succinate semialdehyde => Succinate. Succinate semialdehyde + NADP+ + H2O <=> Succinate + NADPH + H+ (R00714, EC 1.2.1.16, 1.2.1.79). Catalysed by succinate-semialdehyde dehydrogenase / glutarate-semialdehyde dehydrogenase: gabD, gabD1.
- Succinate <=> Fumarate. Quinone + Succinate <=> Hydroquinone + Fumarate (R02164, EC 1.3.5.1). Catalysed by succinate dehydrogenase flavoprotein subunit: sdhA (ERS451417_00294); succinate dehydrogenase iron-sulfur subunit: sdhC (ERS451417_00295); succinate dehydrogenase cytochrome b subunit: sdhB (ERS451417_00293).
- Pyruvate => Acetyl-CoA. Acetyl-CoA + Formate <=> CoA + Pyruvate (R00212, EC 2.3.1.54). Catalysed by formate C-acetyltransferase: pflB (ERS451417_00304).
- Pyruvate => (S)-2-Acetolactate. (S)-2-Acetolactate + CO2 <=> 2 Pyruvate (R00226, EC 2.2.1.6). Catalysed by acetolactate synthase I/II/III large subunit: ilvB (ERS451417_01008); acetolactate synthase I/III small subunit: ilvN (ERS451417_01009).
- (S)-2-Acetolactate => (R)-Acetoin. (S)-2-Acetolactate <=> (R)-Acetoin + CO2 (R02948, EC 4.1.1.5). Catalysed by acetolactate decarboxylase: alsD (ERS451417_00893).
- (R)-Acetoin <=> (R,R)-Butane-2,3-diol. (R,R)-Butane-2,3-diol + NAD+ <=> (R)-Acetoin + NADH + H+ (R02946, EC 1.1.1.4). Catalysed by (R,R)-butanediol dehydrogenase / meso-butanediol dehydrogenase / diacetyl reductase: gutB (ERS451417_02172).
- Diacetyl => (R)-Acetoin. (R)-Acetoin + NAD+ <=> Diacetyl + NADH + H+ (R02855, EC 1.1.1.303). Catalysed by (R,R)-butanediol dehydrogenase / meso-butanediol dehydrogenase / diacetyl reductase: gutB.
- Succinyl-CoA <=> Succinate. Succinyl-CoA + Acetate <=> Acetyl-CoA + Succinate (R10343, EC 2.8.3.18). Catalysed by succinyl-CoA:acetate CoA-transferase: cat1 (ERS451417_01927).
- meso-2,3-Butanediol <=> (S)-Acetoin. meso-2,3-Butanediol + NAD+ <=> (S)-Acetoin + NADH + H+ (R10504, EC 1.1.1.-). Catalysed by (R,R)-butanediol dehydrogenase / meso-butanediol dehydrogenase / diacetyl reductase: gutB.
